Model Exported from COBRA Toolbox (duartetorreserick/Genome-scale_metabolic_reconstruction): Calvin-Benson-Bassham cycle
Organism: an organism or community that the file does not name
7 reactions and 21 genes.
The model file names no subsystems; reactions are grouped by the subsystem or pathway that their identifiers have in BiGG, VMH, KEGG or MetaCyc, so a group may be only a fragment of its pathway.

reaction | equation | compartment | EC | gene rule | PMID
RIB5PISOM-RXN: D-Ribose-5-phosphate ketol-isomerase | D-ribose 5-phosphate <-> D-ribulose 5-phosphate | cytosol | 5.3.1.6 | G_PHVUL.007G036500 or G_PHVUL.006G099800 or G_PHVUL.006G122300 or G_PHVUL.006G100600 or G_PHVUL.002G234600 | -
RIBULP3EPIM-RXN: D-Ribulose-5-phosphate 3-epimerase | D-ribulose 5-phosphate <-> D-xylulose 5-phosphate | cytosol | 5.1.3.1 | G_PHVUL.003G188800 or G_PHVUL.001G095400 | -
PHOSPHORIBULOKINASE-RXN: ATP:D-ribulose-5-phosphate 1-phosphotransferase | ATP + D-ribulose 5-phosphate -> H+ + ADP + D-ribulose-1,5-bisphosphate | cytosol | 2.7.1.19 | G_PHVUL.002G133100 | -
RIBULOSE-BISPHOSPHATE-CARBOXYLASE-RXN: D-Ribulose 1,5-bisphosphate carboxy-lyase (dimerizing) | H2O + CO2 + D-ribulose-1,5-bisphosphate -> 2 H+ + 2 3-phospho-D-glycerate | cytosol | 4.1.1.39 | G_PHVUL.003G029300 or G_PHVUL.009G144500 or G_PHVUL.011G089000 or G_PHVUL.004G064800 or G_PHVUL.004G073400 or G_PHVUL.004G121633 or G_PHVUL.004G073450 | -
SEDOBISALDOL-RXN: Sedoheptulose 1,7-bisphosphate D-glyceraldehyde-3-phosphate-lyase | glycerone phosphate + D-erythrose 4-phosphate -> D-sedoheptulose 1,7-bisphosphate | cytosol | 4.1.2.- | - | -
SEDOHEPTULOSE-BISPHOSPHATASE-RXN: Sedoheptulose 1,7-bisphosphate 1-phosphohydrolase | H2O + D-sedoheptulose 1,7-bisphosphate -> phosphate + D-sedoheptulose 7-phosphate | cytosol | 3.1.3.37 | G_PHVUL.001G240200 | -
F16BDEPHOS-RXN: D-fructose 1,6-diphosphatase | H2O + beta-D-fructose 1,6-bisphosphate -> phosphate + beta-D-fructofuranose 6-phosphate | cytosol | 3.1.3.11 | G_PHVUL.008G112000 or G_PHVUL.004G095800 or G_PHVUL.004G128900 or G_PHVUL.007G079500 or G_PHVUL.002G213400 | -

Genes: G_PHVUL.007G036500, G_PHVUL.006G099800, G_PHVUL.006G122300, G_PHVUL.006G100600, G_PHVUL.002G234600, G_PHVUL.001G240200, G_PHVUL.008G112000, G_PHVUL.004G095800, G_PHVUL.004G128900, G_PHVUL.007G079500, G_PHVUL.002G213400, G_PHVUL.003G188800, G_PHVUL.001G095400, G_PHVUL.003G029300, G_PHVUL.009G144500, G_PHVUL.011G089000, G_PHVUL.004G064800, G_PHVUL.004G073400, G_PHVUL.004G121633, G_PHVUL.004G073450, G_PHVUL.002G133100